One subsystem of D2R18 (sirno/niche_expansion_data), a genome-scale metabolic model of an organism or community that the file does not name: 4 reactions and 3 genes.
The model file names no subsystems; reactions are grouped by the subsystem or pathway that their identifiers have in BiGG, VMH, KEGG or MetaCyc, so a group may be only a fragment of its pathway.

reaction | equation | compartment | EC | gene rule | PMID
Adenylate kinase (d form) | DAMP + DATP <=> 2 DADP | cytosol | - | SEED_fig_6666666_289147_peg_262 | -
Adenylate kinase | CMP + CTP <=> 2 CDP | cytosol | - | SEED_fig_6666666_289147_peg_262 | -
Adenylate kinase | CTP + DCMP <=> CDP + DCDP | cytosol | - | SEED_fig_6666666_289147_peg_262 | -
Sulfate adenylyltransferase | ATP + H+ + Sulfate => Adenosine 5'-phosphosulfate + Diphosphate | cytosol | 2.7.7.4 | SEED_fig_6666666_289147_peg_1699 or SEED_fig_6666666_289147_peg_97 | -

Genes: SEED_fig_6666666_289147_peg_262, SEED_fig_6666666_289147_peg_1699, SEED_fig_6666666_289147_peg_97

Subsystem: Nucleotides